One subsystem of Bacillus subtilis 46.1-3 (Dengtongchu/Genome-metabolic-model), a genome-scale metabolic model of Bacillus subtilis: 95 reactions and 106 genes.
The model file names no subsystems; reactions are grouped by the subsystem or pathway that their identifiers have in BiGG, VMH, KEGG or MetaCyc, so a group may be only a fragment of its pathway.

- Chorismate + L-Glutamine => 4-amino-4-deoxychorismate + L-Glutamate in the cytosol. 4-amino-4-deoxychorismate synthase (EC 2.6.1.85), encoded by NODE_36_length_39173_cov_105_221298_32 and NODE_36_length_39173_cov_105_221298_33.
- 4-amino-4-deoxychorismate => 4-Aminobenzoate + H+ + Pyruvate in the cytosol. 4-aminobenzoate synthase (EC 4.1.3.38), encoded by NODE_30_length_55098_cov_100_763559_11 or NODE_36_length_39173_cov_105_221298_34.
- Glyceraldehyde 3-phosphate + H+ + Pyruvate => CO2 + 1-deoxy-D-xylulose 5-phosphate in the cytosol. 1-deoxy-D-xylulose 5-phosphate synthase (EC 2.2.1.7), encoded by NODE_8_length_138059_cov_95_423521_105.
- 1-deoxy-D-xylulose 5-phosphate + H+ + NADPH => 2-C-methyl-D-erythritol 4-phosphate + NADP+ in the cytosol. 1-deoxy-D-xylulose reductoisomerase (EC 1.1.1.267), encoded by NODE_2_length_177957_cov_100_067205_151.
- 2-C-methyl-D-erythritol 4-phosphate + CTP + H+ => 4-(cytidine 5'-diphospho)-2-C-methyl-D-erythritol + Diphosphate in the cytosol. 2-C-methyl-D-erythritol 4-phosphate cytidylyltransferase (EC 2.7.7.60), encoded by NODE_26_length_60136_cov_108_682479_8.
- 4-(cytidine 5'-diphospho)-2-C-methyl-D-erythritol + ATP => 2-phospho-4-(cytidine 5'-diphospho)-2-C-methyl-D-erythritol + ADP + H+ in the cytosol. 4-(cytidine 5'-diphospho)-2-C-methyl-D-erythritol kinase (EC 2.7.1.148), encoded by NODE_36_length_39173_cov_105_221298_4.
- 2-phospho-4-(cytidine 5'-diphospho)-2-C-methyl-D-erythritol => 2-C-methyl-D-erythritol 2,4-cyclodiphosphate + CMP in the cytosol. 2-C-methyl-D-erythritol 2,4-cyclodiphosphate synthase (EC 4.6.1.12), encoded by NODE_26_length_60136_cov_108_682479_9.
- 2-C-methyl-D-erythritol 2,4-cyclodiphosphate + NADH => 1-hydroxy-2-methyl-2-(E)-butenyl 4-diphosphate + H2O + NAD+ in the cytosol. 2C-methyl-D-erythritol 2,4 cyclodiphosphate dehydratase, encoded by NODE_8_length_138059_cov_95_423521_10.
- 1-hydroxy-2-methyl-2-(E)-butenyl 4-diphosphate + H+ + NADH => Dimethylallyl diphosphate + H2O + NAD+ in the cytosol. 1-hydroxy-2-methyl-2-(E)-butenyl 4-diphosphate reductase (dmpp) (EC 1.17.1.2), encoded by NODE_11_length_92788_cov_99_675021_83 or NODE_8_length_138059_cov_95_423521_1.
- Dimethylallyl diphosphate + Isopentenyl diphosphate => Geranyl diphosphate + Diphosphate in the cytosol. Dimethylallyltranstransferase (EC 2.5.1.1), encoded by NODE_8_length_138059_cov_95_423521_104.
- Geranyl diphosphate + Isopentenyl diphosphate => Farnesyl diphosphate + Diphosphate in the cytosol. Geranyltranstransferase (EC 2.5.1.10), encoded by NODE_8_length_138059_cov_95_423521_104.
- Farnesyl diphosphate + 5 Isopentenyl diphosphate => All-trans-Octaprenyl diphosphate + 5 Diphosphate in the cytosol. Octaprenyl pyrophosphate synthase (EC 2.5.1.90), no gene assigned.
- Isopentenyl diphosphate <=> Dimethylallyl diphosphate in the cytosol. Isopentenyl-diphosphate D-isomerase (EC 5.3.3.2), encoded by NODE_11_length_92788_cov_99_675021_82.
- 1-hydroxy-2-methyl-2-(E)-butenyl 4-diphosphate + H+ + NADH => H2O + Isopentenyl diphosphate + NAD+ in the cytosol. 1-hydroxy-2-methyl-2-(E)-butenyl 4-diphosphate reductase (ipdp) (EC 1.17.1.2), encoded by NODE_11_length_92788_cov_99_675021_83 or NODE_8_length_138059_cov_95_423521_1.
- ATP + L-Cysteine + 1-deoxy-D-xylulose 5-phosphate + L-Tyrosine => 4-Hydroxy-benzyl alcohol + 4-Methyl-5-(2-phosphoethyl)-thiazole + L-Alanine + AMP + CO2 + H2O + H+ + Diphosphate in the cytosol. Thiazole phosphate synthesis, encoded by NODE_17_length_69658_cov_100_357797_31 or NODE_71_length_7603_cov_109_322894_6 or (NODE_17_length_69658_cov_100_357797_31 and NODE_71_length_7603_cov_109_322894_6).
- 2-Methyl-4-amino-5-hydroxymethylpyrimidine diphosphate + 4-Methyl-5-(2-phosphoethyl)-thiazole + H+ => Diphosphate + Thiamin monophosphate in the cytosol. Thiamine-phosphate diphosphorylase (EC 2.5.1.3), encoded by NODE_16_length_74282_cov_107_130367_19 or NODE_25_length_60630_cov_99_760701_28.
- ATP + Thiamin monophosphate => ADP + Thiamine diphosphate in the cytosol. Thiamine-phosphate kinase (EC 2.7.4.16), encoded by NODE_62_length_12765_cov_103_547608_15.
- L-Alanine + H+ + Pimeloyl-CoA <=> 8-Amino-7-oxononanoate + CO2 + CoA in the cytosol. 8-amino-7-oxononanoate synthase (EC 2.3.1.47), encoded by NODE_48_length_23054_cov_104_035983_3.
- 8-Amino-7-oxononanoate + S-Adenosyl-L-methionine <=> S-Adenosyl-4-methylthio-2-oxobutanoate + 7,8-Diaminononanoate in the cytosol. Adenosylmethionine-8-amino-7-oxononanoate transaminase (EC 2.6.1.62), encoded by NODE_24_length_60675_cov_100_822487_14 or NODE_48_length_23054_cov_104_035983_2.
- ATP + CO2 + 7,8-Diaminononanoate => ADP + Dethiobiotin + 3 H+ + Phosphate in the cytosol. Dethiobiotin synthase (EC 6.3.3.3), encoded by NODE_48_length_23054_cov_104_035983_4.
- Dethiobiotin + 2 Sulfur <=> Biotin + Hydrogen sulfide in the cytosol. Biotin synthase (EC 2.8.1.6), encoded by NODE_42_length_32334_cov_100_044424_1.
- ATP + Dihydropteroate + L-Glutamate => ADP + 7,8-Dihydrofolate + H+ + Phosphate in the cytosol. Dihydrofolate synthase (EC 6.3.2.12, 6.3.2.17), encoded by NODE_17_length_69658_cov_100_357797_51 or NODE_1_length_223798_cov_105_673043_133.
- 7,8-Dihydrofolate + H+ + NADPH <=> NADP+ + 5,6,7,8-Tetrahydrofolate in the cytosol. Dihydrofolate reductase (EC 1.5.1.3), encoded by NODE_23_length_60932_cov_112_107803_38 or NODE_28_length_58367_cov_97_565164_8 or NODE_4_length_149056_cov_94_768980_29.
- ATP + L-Glutamate + TRNA (Glu) => AMP + L-Glutamyl-tRNA(Glu) + Diphosphate in the cytosol. Glutamyl-tRNA synthetase (EC 6.1.1.17, 6.1.1.24), encoded by NODE_26_length_60136_cov_108_682479_10.
- L-Glutamyl-tRNA(Glu) + H+ + NADPH => L-Glutamate 1-semialdehyde + NADP+ + TRNA (Glu) in the cytosol. Glutamyl-tRNA reductase (EC 1.2.1.70), encoded by NODE_17_length_69658_cov_100_357797_62.
- L-Glutamate 1-semialdehyde <=> 5-Amino-4-oxopentanoate in the cytosol. Glutamate-1-semialdehyde aminotransferase (EC 5.4.3.8), encoded by NODE_17_length_69658_cov_100_357797_57 or NODE_54_length_18196_cov_101_996353_5.
- 2 5-Amino-4-oxopentanoate => 2 H2O + H+ + Porphobilinogen in the cytosol. Porphobilinogen synthase (EC 4.2.1.24), encoded by NODE_17_length_69658_cov_100_357797_58.
- H2O + 4 Porphobilinogen => Hydroxymethylbilane + 4 Ammonium in the cytosol. Hydroxymethylbilane synthase (EC 2.5.1.61, 4.3.1.8), encoded by NODE_17_length_69658_cov_100_357797_60.
- Hydroxymethylbilane => H2O + Uroporphyrinogen III in the cytosol. Uroporphyrinogen-III synthase (EC 4.2.1.75), encoded by NODE_12_length_92556_cov_102_192295_6 or NODE_17_length_69658_cov_100_357797_59.
- 4 H+ + Uroporphyrinogen III => 4 CO2 + Coproporphyrinogen III in the cytosol. Uroporphyrinogen decarboxylase (uroporphyrinogen III) (EC 4.1.1.37), encoded by NODE_20_length_66220_cov_101_777363_39.
- Coproporphyrinogen III + 2 H+ + O2 => 2 CO2 + 2 H2O + Protoporphyrinogen IX in the cytosol. Coproporphyrinogen oxidase (O2 required) (EC 1.3.3.3), encoded by NODE_42_length_32334_cov_100_044424_8 or NODE_44_length_27353_cov_103_618661_1.
- 1.5 O2 + Protoporphyrinogen IX => 3 H2O + Protoporphyrin in the cytosol. Protoporphyrinogen oxidase (aerobic) (EC 1.3.3.4), encoded by NODE_1_length_223798_cov_105_673043_16 or NODE_20_length_66220_cov_101_777363_37.
- L-Glutamate 1-semialdehyde + H2O + NADP+ => L-Glutamate + 2 H+ + NADPH in the cytosol. GSEALD, no gene assigned.
- 2-Demethylmenaquinol 8 + S-Adenosyl-L-methionine => S-Adenosyl-L-homocysteine + H+ + Menaquinol 8 in the cytosol. S-adenosylmethione:2-demthylmenaquinole methyltransferase (menaquinone 8) (EC 2.1.1.163), encoded by NODE_4_length_149056_cov_94_768980_68 or NODE_52_length_19080_cov_101_557031_5 or NODE_6_length_140871_cov_106_585337_40.
- 2-Demethylmenaquinone 8 + S-Adenosyl-L-methionine => S-Adenosyl-L-homocysteine + H+ + Menaquinone 8 in the cytosol. S-adenosylmethione:2-demethylmenaquinone methyltransferase, encoded by NODE_6_length_140871_cov_106_585337_40.
- 5-Amino-6-(5'-phosphoribosylamino)uracil + H+ + NADPH => 5-Amino-6-(5'-phosphoribitylamino)uracil + NADP+ in the cytosol. 5-amino-6-(5-phosphoribosylamino)uracil reductase (EC 1.1.1.193), encoded by NODE_40_length_36523_cov_99_491681_18.
- 5-Amino-6-(5'-phosphoribitylamino)uracil + H2O => 4-(1-D-Ribitylamino)-5-aminouracil + Phosphate in the cytosol. Pyrimidine phosphatase (EC 3.1.3.-, 3.1.3.104), no gene assigned.
- 4-(1-D-Ribitylamino)-5-aminouracil + 3,4-dihydroxy-2-butanone 4-phosphate => 6,7-Dimethyl-8-(1-D-ribityl)lumazine + 2 H2O + Phosphate in the cytosol. Riboflavin synthase (EC 2.5.1.78, 2.5.1.9), encoded by NODE_40_length_36523_cov_99_491681_15 and NODE_40_length_36523_cov_99_491681_17.
- 2 6,7-Dimethyl-8-(1-D-ribityl)lumazine => 4-(1-D-Ribitylamino)-5-aminouracil + Riboflavin C17H20N4O6 in the cytosol. Riboflavin synthase (EC 2.5.1.9), encoded by NODE_40_length_36523_cov_99_491681_15 and NODE_40_length_36523_cov_99_491681_17.
- ATP + Riboflavin C17H20N4O6 => ADP + FMN C17H19N4O9P + H+ in the cytosol. Riboflavin kinase (EC 2.7.1.26), encoded by NODE_2_length_177957_cov_100_067205_163.
- ATP + FMN C17H19N4O9P + H+ => FAD + Diphosphate in the cytosol. FMN adenylyltransferase (EC 2.7.7.2), encoded by NODE_2_length_177957_cov_100_067205_163.
- FMN C17H19N4O9P + H+ + NADH => Reduced FMN + NAD+ in the cytosol. FMN reductase (EC 1.5.1.-, 1.5.1.36, 1.5.1.39, 1.5.1.41, 1.5.1.42), encoded by NODE_8_length_138059_cov_95_423521_111.
- FMN C17H19N4O9P + H+ + NADPH => Reduced FMN + NADP+ in the cytosol. FMN reductase (EC 1.5.1.-, 1.5.1.38, 1.5.1.39), encoded by NODE_24_length_60675_cov_100_822487_6.
- L-Aspartate + H+ => Beta-Alanine + CO2 in the cytosol. Aspartate 1-decarboxylase (EC 4.1.1.11, 4.1.1.15), encoded by NODE_11_length_92788_cov_99_675021_34.
- Beta-Alanine + ATP + (R)-Pantoate => AMP + H+ + (R)-Pantothenate + Diphosphate in the cytosol. Pantothenate synthase (EC 6.3.2.1), encoded by NODE_11_length_92788_cov_99_675021_35.
- ATP + (R)-Pantothenate => D-4'-Phosphopantothenate + ADP + H+ in the cytosol. Pantothenate kinase (EC 2.7.1.33), encoded by NODE_36_length_39173_cov_105_221298_28 or NODE_45_length_26553_cov_101_596129_23.
- L-Aspartate + O2 => Hydrogen peroxide + H+ + Iminoaspartate in the cytosol. L-aspartate oxidase (EC 1.4.3.16), encoded by NODE_17_length_69658_cov_100_357797_30.
- Dihydroxyacetone phosphate + Iminoaspartate => 2 H2O + Phosphate + Quinolinate in the cytosol. Quinolinate synthase (EC 2.5.1.72), encoded by NODE_17_length_69658_cov_100_357797_28.
- 2 H+ + 5-Phospho-alpha-D-ribose 1-diphosphate + Quinolinate => CO2 + Nicotinate D-ribonucleotide + Diphosphate in the cytosol. Nicotinate-nucleotide diphosphorylase (carboxylating) (EC 2.4.2.19), encoded by NODE_17_length_69658_cov_100_357797_29.
- ATP + CoA + Pimelate => AMP + Pimeloyl-CoA + Diphosphate in the cytosol. 6-carboxyhexanoate-CoA ligase (EC 6.2.1.14), encoded by NODE_48_length_23054_cov_104_035983_1.
- ATP + Cob-I-yrinate-a-c-diamide + H+ <=> Adenosyl-cobyrinate-a-c-diamide + Inorganic triphosphate in the cytosol. Cob I yrinate a c diamide adenosyltransferase 1, encoded by NODE_19_length_66678_cov_103_310894_20.
- ATP + Cob-I-yrinate-a-c-diamide + H2O => Adenosyl-cobyrinate-a-c-diamide + Phosphate + Diphosphate in the cytosol. Cob I yrinate a c diamide adenosyltransferase 2, no gene assigned.
- D-Ribulose 5-phosphate => 3,4-dihydroxy-2-butanone 4-phosphate + Formate in the cytosol. 3,4-Dihydroxy-2-butanone-4-phosphate synthase (EC 4.1.99.12), encoded by NODE_40_length_36523_cov_99_491681_16.
- 2,3-dihydroxybenzoylserine + H2O => 2,3-Dihydroxybenzoate + L-Serine in the cytosol. 2 3 dihydroxybenzoylserine hydrolase, no gene assigned.
- 2,3-Dihydro-2,3-dihydroxybenzoate + NAD+ <=> 2,3-Dihydroxybenzoate + H+ + NADH in the cytosol. 2,3-dihydro-2,3-dihydroxybenzoate dehydrogenase (EC 1.3.1.28), encoded by NODE_19_length_66678_cov_103_310894_44 or NODE_7_length_140662_cov_102_621764_86.
- 2,3-Dihydroxybenzoate + ATP + H+ => (2,3-Dihydroxybenzoyl)adenylate + Diphosphate in the cytosol. 2,3-dihydroxybenzoate adenylate synthase (EC 2.7.7.58), encoded by NODE_7_length_140662_cov_102_621764_88.
- 3 (2,3-Dihydroxybenzoyl)adenylate + 3 L-seryl-AMP => 6 AMP + Enterochelin + 10 H+ in the cytosol. Enterochelin synthase, no gene assigned.
- ATP + H+ + L-Serine <=> Diphosphate + L-seryl-AMP in the cytosol. (L-seryl)adenylate synthase, encoded by NODE_13_length_87913_cov_97_447059_72 or NODE_13_length_87913_cov_97_447059_77.
- GTP + H2O => 2-Amino-4-hydroxy-6-(erythro-1,2,3-trihydroxypropyl)dihydropteridine triphosphate + Formate + H+ in the cytosol. GTP cyclohydrolase I (EC 3.5.4.16), encoded by NODE_11_length_92788_cov_99_675021_71.
- 2-Amino-4-hydroxy-6-(erythro-1,2,3-trihydroxypropyl)dihydropteridine triphosphate + H2O => Dihydroneopterin monophosphate + H+ + Diphosphate in the cytosol. Dihydroneopterin triphosphate pyrophosphatase (EC 3.6.1.67), encoded by NODE_11_length_92788_cov_99_675021_97.
- Dihydroneopterin monophosphate + H2O => Dihydroneopterin + Phosphate in the cytosol. Dihydroneopterin monophosphate dephosphorylase (EC 3.6.1.-), encoded by NODE_11_length_92788_cov_99_675021_97.
- ATP + GTP => AMP + Guanosine 3'-diphosphate 5'-triphosphate + H+ in the cytosol. GTP diphosphokinase (EC 2.7.6.5), encoded by NODE_17_length_69658_cov_100_357797_2.
- Guanosine 3'-diphosphate 5'-triphosphate + H2O => GTP + Diphosphate in the cytosol. Guanosine 3'-diphosphate 5'-triphosphate 3'-diphosphatase (EC 3.1.7.2), no gene assigned.
- 4-Methyl-5-(2-hydroxyethyl)-thiazole + ATP => 4-Methyl-5-(2-phosphoethyl)-thiazole + ADP + H+ in the cytosol. Hydroxyethylthiazole kinase (EC 2.7.1.50), encoded by NODE_16_length_74282_cov_107_130367_18 or NODE_39_length_37323_cov_102_222652_28.
- 4-Amino-5-hydroxymethyl-2-methylpyrimidine + ATP => 4-Amino-2-methyl-5-phosphomethylpyrimidine + ADP + H+ in the cytosol. Hydroxymethylpyrimidine kinase (ATP) (EC 2.7.1.49), encoded by NODE_16_length_74282_cov_107_130367_48 or NODE_25_length_60630_cov_99_760701_23.
- 4-Amino-2-methyl-5-phosphomethylpyrimidine + ATP => 2-Methyl-4-amino-5-hydroxymethylpyrimidine diphosphate + ADP in the cytosol. Phosphomethylpyrimidine kinase (EC 2.7.4.7), encoded by NODE_16_length_74282_cov_107_130367_48 or NODE_25_length_60630_cov_99_760701_23 or NODE_30_length_55098_cov_100_763559_36.
- H2O + Pyridoxamine 5'-phosphate => Phosphate + Pyridoxamine in the cytosol. Hypothetical enyme (EC 3.1.3.74), encoded by NODE_3_length_177341_cov_106_216489_116.
- Chorismate <=> Isochorismate in the cytosol. Isochorismate synthase (EC 5.4.4.2), encoded by NODE_15_length_78103_cov_103_926529_60 or NODE_7_length_140662_cov_102_621764_87.
- H2O + Isochorismate => 2,3-Dihydro-2,3-dihydroxybenzoate + Pyruvate in the cytosol. Isochorismatase (EC 3.3.2.1), encoded by NODE_1_length_223798_cov_105_673043_72 or NODE_57_length_15679_cov_102_304300_7 or NODE_7_length_140662_cov_102_621764_89.
- 2-Oxoglutarate + H+ + Isochorismate => 2-succinyl-5-enolpyruvyl-6-hydroxy-3-cyclohexene-1-carboxylate + CO2 in the cytosol. 2-succinyl-5-enolpyruvyl-6-hydroxy-3-cyclohexene-1-carboxylate synthase (EC 2.2.1.9), no gene assigned.
- 2-succinyl-5-enolpyruvyl-6-hydroxy-3-cyclohexene-1-carboxylate => 2-Succinyl-6-hydroxy-2,4-cyclohexadiene-1-carboxylate + Pyruvate in the cytosol. 2-succinyl-6-hydroxy-2,4-cyclohexadiene 1-carboxylate synthase (EC 4.2.99.20), encoded by NODE_15_length_78103_cov_103_926529_58.
- 2-Succinyl-6-hydroxy-2,4-cyclohexadiene-1-carboxylate => H2O + O-Succinylbenzoate in the cytosol. O-succinylbenzoate-CoA synthase (EC 4.2.1.113), encoded by NODE_15_length_78103_cov_103_926529_55.
- ATP + CoA + O-Succinylbenzoate => AMP + Diphosphate + O-Succinylbenzoyl-CoA in the cytosol. O-succinylbenzoate-CoA ligase (EC 6.2.1.26), encoded by NODE_15_length_78103_cov_103_926529_56.
- O-Succinylbenzoyl-CoA => CoA + 1,4-Dihydroxy-2-naphthoate in the cytosol. Naphthoate synthase (EC 4.1.3.36), encoded by NODE_15_length_78103_cov_103_926529_57 or NODE_20_length_66220_cov_101_777363_63.
- Lipoyl-AMP => AMP + Lipoate (protein bound) in the cytosol. Lipoyl-adenylate protein ligase, encoded by NODE_20_length_66220_cov_101_777363_28.
- ATP + L-Threonine => ADP + H+ + L-Threonine O-3-phosphate in the cytosol. L threonine kinase (EC 2.7.1.177), encoded by NODE_27_length_59117_cov_103_128825_20 or NODE_2_length_177957_cov_100_067205_74.
- 3-Methyl-2-oxobutanoate + H2O + 5,10-Methylenetetrahydrofolate => 2-Dehydropantoate + 5,6,7,8-Tetrahydrofolate in the cytosol. 3-methyl-2-oxobutanoate hydroxymethyltransferase (EC 2.1.2.11), encoded by NODE_11_length_92788_cov_99_675021_36.
- 2-Dehydropantoate + H+ + NADPH => NADP+ + (R)-Pantoate in the cytosol. 2-dehydropantoate 2-reductase (EC 1.1.1.169), encoded by NODE_10_length_104153_cov_97_679032_88 or NODE_2_length_177957_cov_100_067205_7.
- ATP + NAD+ => ADP + H+ + NADP+ in the cytosol. NAD kinase (EC 2.7.1.23), encoded by NODE_25_length_60630_cov_99_760701_33 or NODE_3_length_177341_cov_106_216489_183.
- H2O + NAD+ => ADPribose + H+ + Nicotinamide in the cytosol. NAD nucleosidase (EC 3.2.2.5, 3.2.2.6, 3.5.1.-), no gene assigned.
- H2O + Nicotinamide => Nicotinate + Ammonium in the cytosol. Nicotinamidase (EC 3.5.1.19), encoded by NODE_30_length_55098_cov_100_763559_47 or NODE_57_length_15679_cov_102_304300_7 or NODE_7_length_140662_cov_102_621764_109.
- ATP + Deamino-NAD+ + Ammonium => AMP + H+ + NAD+ + Diphosphate in the cytosol. NAD synthase (nh3) (EC 6.3.1.5, 6.3.5.1), encoded by NODE_6_length_140871_cov_106_585337_43.
- Dihydroxyacetone phosphate + L-Glutamine + D-Ribulose 5-phosphate => L-Glutamate + 3 H2O + H+ + Phosphate + Pyridoxal 5'-phosphate in the cytosol. PDBL_3, no gene assigned.
- H2O + Pyridoxal 5'-phosphate => Phosphate + Pyridoxal in the cytosol. Pyridoxal 5-phosphate phosphatase (EC 3.1.3.74), encoded by NODE_1_length_223798_cov_105_673043_91 or NODE_21_length_65112_cov_104_561672_13 or NODE_3_length_177341_cov_106_216489_116 or NODE_42_length_32334_cov_100_044424_27.
- ATP + Pyridoxal => ADP + H+ + Pyridoxal 5'-phosphate in the cytosol. Pyridoxal kinase (EC 2.7.1.35), no gene assigned.
- N-((R)-4-Phosphopantothenoyl)-L-cysteine + H+ => CO2 + Pantetheine 4'-phosphate in the cytosol. Phosphopantothenoylcysteine decarboxylase (EC 4.1.1.36), encoded by NODE_2_length_177957_cov_100_067205_67.
- ATP + H+ + Pantetheine 4'-phosphate => Dephospho-CoA + Diphosphate in the cytosol. Pantetheine-phosphate adenylyltransferase (EC 2.7.7.3), encoded by NODE_41_length_33977_cov_98_667660_33.
- ATP + Dephospho-CoA => ADP + CoA + H+ in the cytosol. Dephospho-CoA kinase (EC 2.7.1.24), encoded by NODE_3_length_177341_cov_106_216489_146 or NODE_45_length_26553_cov_101_596129_14.
- ATP + N Ribosylnicotinamide => ADP + H+ + NMN in the cytosol. Ribosylnicotinamide kinase (EC 2.7.1.22), no gene assigned.
- ATP + H+ + NMN => NAD+ + Diphosphate in the cytosol. Nicotinamide-nucleotide adenylyltransferase (EC 2.7.7.1, 2.7.7.18), encoded by NODE_42_length_32334_cov_100_044424_23.
- H2O + NMN => Ammonium + Nicotinate D-ribonucleotide in the cytosol. Nicotinamide-nucleotide amidase (EC 3.5.1.42), encoded by NODE_28_length_58367_cov_97_565164_13.
- S-Adenosyl-L-methionine + NADPH + L-Tyrosine => P-Cresol + 5'-Deoxyadenosine + Dehydroglycine + H+ + L-Methionine + NADP+ in the cytosol. Tyrosine lyase (EC 4.1.99.19), encoded by NODE_25_length_60630_cov_99_760701_25.
- 5'-Deoxyadenosine + H2O => 5'-deoxyribose + Adenine in the cytosol. 5'-deoxyadenosine nuclosidase, no gene assigned.
- H2O + Pyridoxine 5'-phosphate => Phosphate + Pyridoxine in the cytosol. Pyridoxine 5-phosphate phosphatase (EC 3.1.3.74), encoded by NODE_21_length_65112_cov_104_561672_13 or NODE_3_length_177341_cov_106_216489_116.
- ATP + Pyridoxine => ADP + H+ + Pyridoxine 5'-phosphate in the cytosol. Pyridoxine kinase (EC 2.7.1.35), no gene assigned.

Subsystem: Cofactor and Prosthetic Group Biosynthesis